Organism: Mus musculus
Category: Metabolite Pathway / Metabolic
Propagated by homology from PW022528

Description:
A triglyceride (TG, triacylglycerol, TAG, or triacylglyceride) is an ester derived from glycerol and three fatty acids. Triglycerides are the main constituents of body fat in humans and other animals, as well as vegetable fat. They are also present in the blood to enable the bidirectional transference of adipose fat and blood glucose from the liver, and are a major component of human skin oils. (Wikipedia) De novo biosynthesis of triglycerides is also known as the phosphatidic acid pathway, and it is mainly associated with the liver and adipose tissue. All membrane-localized enzymes are coloured dark green in the image. First, dihydroxyacetone phosphate (or glycerone phosphate) from glycolysis is used by the cytosolic enzyme glycerol-3-phosphate dehydrogenase [NAD(+)] to synthesize sn-glycerol 3-phosphate. Second, the mitochondrial outer membrane enzyme glycerol-3-phosphate acyltransferase esterifies an acyl-group to the sn-1 position of sn-glycerol 3-phosphate to form 1-acyl-sn-glycerol 3-phosphate (lysophosphatidic acid or LPA). The next three steps are localized to the endoplasmic reticulum membrane. The enzyme 1-acyl-sn-glycerol-3-phosphate acyltransferase converts LPA into phosphatidic acid (1,2-diacyl-sn-glycerol 3-phosphate) by esterifying an acyl-group to the sn-2 position of the glycerol backbone. Next, magnesium-dependent phosphatidate phosphatase catalyzes the conversion of phosphatidic acid into diacylglycerol. Last, the enzyme diacylglycerol O-acyltransferase synthesizes triacylglycerol from diacylglycerol and a fatty acyl-CoA.

Reactions among these elements:
1. Dihydroxyacetone phosphate + NADH => Glycerol 3-phosphate + NAD; catalyst: Glycerol-3-phosphate dehydrogenase [NAD(+)], cytoplasmic (Gpd1)
2. Palmitoleyl-CoA + Glycerol 3-phosphate => Coenzyme A + LysoPA(16:1(9Z)/0:0); catalyst: Glycerol-3-phosphate acyltransferase (Gpam), glycerol-3-phosphate acyltransferase
3. LysoPA(16:1(9Z)/0:0) + Docosahexaenoyl-CoA => Coenzyme A + PA(16:1(9Z)/22:6(4Z,7Z,10Z,13Z,16Z,19Z)); catalyst: 1-Acyl-sn-glycerol-3-phosphate acyltransferase (Agpat2)
4. PA(16:1(9Z)/22:6(4Z,7Z,10Z,13Z,16Z,19Z)) + Water => DG(16:1(9Z)/22:6(4Z,7Z,10Z,13Z,16Z,19Z)/0:0) + Phosphate; catalyst: Phosphatidate phosphatase (Lpin1)
5. DG(16:1(9Z)/22:6(4Z,7Z,10Z,13Z,16Z,19Z)/0:0) + Linoleoyl-CoA => TG(16:1(9Z)/22:6(4Z,7Z,10Z,13Z,16Z,19Z)/18:2(9Z,12Z)) + Coenzyme A; catalyst: Diacylglycerol O-acyltransferase

Proteins:
Glycerol-3-phosphate dehydrogenase [NAD(+)], cytoplasmic (Gpd1, P13707); Glycerol-3-phosphate dehydrogenase [NAD(+)], cytoplasmic (Gpd1, Q5DTS5); Glycerol-3-phosphate acyltransferase; 1-acyl-sn-glycerol-3-phosphate acyltransferase

Genes in the diagram:
Gpam, Agpat1, Lpin1, Dgat1

Metabolites:
Coenzyme A; DG(16:1(9Z)/22:6(4Z,7Z,10Z,13Z,16Z,19Z)/0:0); Dihydroxyacetone phosphate; Docosahexaenoyl-CoA; Glycerol 3-phosphate; Hydrogen Ion; Linoleoyl-CoA; LysoPA(16:1(9Z)/0:0); NAD; NADH; PA(16:1(9Z)/22:6(4Z,7Z,10Z,13Z,16Z,19Z)); Palmitoleyl-CoA; Phosphate; TG(16:1(9Z)/22:6(4Z,7Z,10Z,13Z,16Z,19Z)/18:2(9Z,12Z)); Water

References:
PMID 3027100, PMID 3755721, PMID 3015943, PMID 1721057, PMID 16682971, PMID 16141072, PMID 9299423, PMID 14656967, PMID 15367102, PMID 11792863, PMID 11138012, PMID 9789033

Pathway: De Novo Triacylglycerol Biosynthesis TG(16:1(9Z)/22:6(4Z,7Z,10Z,13Z,16Z,19Z)/18:2(9Z,12Z)) (SMP0135516, PW137184)